Glycerophospholipid metabolism in Firmicutes bacterium CAG:534 (metagenomic species pangenome msp_0330)
Subsystem of Gut microbiome atlas model msp_0330, a genome-scale metabolic model of Firmicutes bacterium CAG:534 (metagenomic species pangenome msp_0330). It holds 17 reactions.
The model file names no subsystems; reactions are grouped by the subsystem or pathway that their identifiers have in BiGG, VMH, KEGG or MetaCyc, so a group may be only a fragment of its pathway.

reaction | equation | compartment | EC | gene rule | PMID
sn-Glycero-3-phosphocholine glycerophosphohydrolase | H2O + Glycerophosphocholine -> Glycerol-3-phosphate + Choline | cytosol | 3.1.4.2, 3.1.4.46 | - | -
sn-Glycerol-3-phosphate:(acceptor) 2-oxidoreductase | FAD + Glycerol-3-phosphate <-> Glycerone-phosphate + FADH2 | cytosol | 1.1.99.5 | - | -
sn-Glycerol-3-phosphate:NAD+ 2-oxidoreductase | NADH + H+ + Glycerone-phosphate -> NAD + Glycerol-3-phosphate | cytosol | 1.1.1.8, 1.1.1.94, 1.1.1.261 | - | -
CTP:sn-glycerol-3-phosphate cytidylyltransferase | CTP + Glycerol-3-phosphate <-> PPi + CDPglycerol | cytosol | 2.7.7.39 | - | -
CDPdiacylglycerol:sn-glycerol-3-phosphate 3-phosphatidyltransferase | Glycerol-3-phosphate + CDP-diacylglycerol -> CMP + Phosphatidylglycerophosphate | cytosol | 2.7.8.5 | - | -
Phosphatidylglycerophosphate phosphohydrolase | H2O + Phosphatidylglycerophosphate -> Phosphate + H+ + Phosphatidylglycerol | cytosol | 3.1.3.27 | - | -
cardiolipin synthase | 2 Phosphatidylglycerol <-> Glycerol + Cardiolipin | cytosol | 2.7.8.- | - | -
sn-Glycerol-3-phosphate:NADP+ 2-oxidoreductase | NADPH + H+ + Glycerone-phosphate -> NADP + Glycerol-3-phosphate | cytosol | 1.1.1.261, 1.1.1.94 | - | -
sn-Glycero-3-phosphoethanolamine glycerophosphohydrolase | H2O + Glycerophosphoethanolamine -> Glycerol-3-phosphate + Aminoethanol | cytosol | 3.1.4.2, 3.1.4.46 | - | -
CTP:choline-phosphate cytidylyltransferase | CTP + Phosphocholine <-> PPi + CDPcholine | cytosol | 2.7.7.15 | - | -
CTP:phosphatidate cytidyltransferase | CTP + 1,2-diacyl-sn-glycerol 3-phosphate <-> PPi + CDP-diacylglycerol | cytosol | 2.7.7.41 | - | -
S-Adenosyl-L-methionine:ethanolamine-phosphate N-methyltransferase | S-Adenosyl-L-methionine + Phosphoethanolamine -> S-Adenosyl-homocysteine + H+ + N-Methylethanolamine phosphate | cytosol | 2.1.1.103 | - | -
S-Adenosyl-L-methionine:phosphodimethylethanolamine | S-Adenosyl-homocysteine + H+ + Phosphocholine -> S-Adenosyl-L-methionine + Phosphodimethylethanolamine | cytosol | 2.1.1.103 | - | -
S-Adenosyl-L-methionine:methylethanolamine phosphate | S-Adenosyl-L-methionine + N-Methylethanolamine phosphate -> S-Adenosyl-homocysteine + H+ + Phosphodimethylethanolamine | cytosol | 2.1.1.103 | - | -
S-Adenosyl-L-methionine:phosphatidyl-N-methylethanolamine | S-Adenosyl-homocysteine + H+ + Lecithin -> S-Adenosyl-L-methionine + Phosphatidyl-N-dimethylethanolamine | cytosol | 2.1.1.71 | - | -
S-Adenosyl-L-methionine:phosphatidylethanolamine N-methyltransferase | S-Adenosyl-L-methionine + Phosphatidylethanolamine -> S-Adenosyl-homocysteine + H+ + Phosphatidyl-N-methylethanolamine | cytosol | 2.1.1.17 | - | -
S-Adenosyl-L-methionine:phosphatidyl-N-methylethanolamine | S-Adenosyl-L-methionine + Phosphatidyl-N-methylethanolamine <-> S-Adenosyl-homocysteine + Phosphatidyl-N-dimethylethanolamine | cytosol | 2.1.1.71 | - | -